AGORA2 Escherichia coli DEC1C: Phenylpropanoid biosynthesis
Organism: Escherichia coli DEC1C
4 reactions and 2 genes.

1. Coniferyl aldehyde:NADP oxidoreductase (CALDHOR)
   Coniferaldehyde + Water + Nicotinamide adenine dinucleotide phosphate <=> Ferulate + 2 proton + Nicotinamide adenine dinucleotide phosphate - reduced  (cytosol)
   Genes: WP_001339595.1 or BC57_RS17535

2. Coniferyl aldehyde:NAD oxidoreductase (CALDOR)
   Coniferaldehyde + Water + Nicotinamide adenine dinucleotide <=> Ferulate + 2 proton + Nicotinamide adenine dinucleotide - reduced  (cytosol)
   Genes: WP_001339595.1 or BC57_RS17535

3. sinapoyl aldehyde:NADP oxidoreductase (SALDOR)
   Water + Nicotinamide adenine dinucleotide phosphate + Sinapaldehyde <=> 2 proton + Nicotinamide adenine dinucleotide phosphate - reduced + Sinapate  (cytosol)
   Genes: BC57_RS17535 or WP_001339595.1

4. sinapoyl aldehyde:NAD oxidoreductase (SPLALDOR)
   Water + Nicotinamide adenine dinucleotide + Sinapaldehyde <=> 2 proton + Nicotinamide adenine dinucleotide - reduced + Sinapate  (cytosol)
   Genes: WP_001339595.1 or BC57_RS17535